One subsystem of 479437.5 (emmamglass/PATHGENN), a genome-scale metabolic model of Eggerthella lenta DSM 2243: 4 reactions and 3 genes.
The model file names no subsystems; reactions are grouped by the subsystem or pathway that their identifiers have in BiGG, VMH, KEGG or MetaCyc, so a group may be only a fragment of its pathway.
Gene identifiers with a prefix, such as ele:Elen_1728, appear to be sequence matches in KEGG and can belong to other species.

- Phosphate + Acetyl-CoA <-> Acetylphosphate + CoA in the cytosol. Acetyl-Coa:Phosphate Acetyltransferase (EC 2.3.1.8), encoded by ele:Elen_1728.
- ATP + Acetate <-> ADP + Acetylphosphate in the cytosol. Acetate Kinase (Ec:2.7.2.1) (EC 2.7.2.15), encoded by ele:Elen_1729.
- H+ + 3-Sulfinoalanine -> Hypotaurine + CO2 in the cytosol. 3-Sulfino-L-alanine carboxy-lyase (EC 4.1.1.15, 4.1.1.29), encoded by ele:Elen_0149.
- H+ + L-Cysteate -> Taurine + CO2 in the cytosol. 3-Sulfo-L-Alanine Carboxy-Lyase (Taurine-Forming) (EC 4.1.1.-, 4.1.1.15, 4.1.1.29), encoded by ele:Elen_0149.

Subsystem: Taurine and hypotaurine metabolism